Cardiolipin Biosynthesis CL(a-13:0/i-12:0/i-16:0/i-22:0) (SMP0045452, PW046358)

Organism: Homo sapiens
Category: Disease

Summary:
Cardiolipin (CL) is an important component of the inner mitochondrial membrane where it constitutes about 20% of the total lipid composition. It is essential for the optimal function of numerous enzymes that are involved in mitochondrial energy metabolism. (Wikipedia) Cardiolipin biosynthesis occurs mainly in the mitochondria, but there also exists an alternative synthesis route for CDP-diacylglycerol that takes place in the endoplasmic reticulum. This second route may supplement this pathway. All membrane-localized enzymes are coloured dark green in the image. First, dihydroxyacetone phosphate (or glycerone phosphate) from glycolysis is used by the cytosolic enzyme glycerol-3-phosphate dehydrogenase [NAD(+)] to synthesize sn-glycerol 3-phosphate. Second, the mitochondrial outer membrane enzyme glycerol-3-phosphate acyltransferase esterifies an acyl-group to the sn-1 position of sn-glycerol 3-phosphate to form 1-acyl-sn-glycerol 3-phosphate (lysophosphatidic acid or LPA). Third, the enzyme 1-acyl-sn-glycerol-3-phosphate acyltransferase converts LPA into phosphatidic acid (PA or 1,2-diacyl-sn-glycerol 3-phosphate) by esterifying an acyl-group to the sn-2 position of the glycerol backbone. PA is then transferred to the inner mitochondrial membrane to continue cardiolipin synthesis. Fourth, magnesium-dependent phosphatidate cytidylyltransferase catalyzes the conversion of PA into CDP-diacylglycerol. Fifth, CDP-diacylglycerol--glycerol-3-phosphate 3-phosphatidyltransferase synthesizes phosphatidylglycerophosphate (PGP). Sixth, phosphatidylglycerophosphatase and protein-tyrosine phosphatase dephosphorylates PGP to form phosphatidylglycerol (PG). Last, cardiolipin synthase catalyzes the synthesis of cardiolipin by transferring a phosphatidyl group from a second CDP-diacylglycerol to PG. It requires a divalent metal cation cofactor. Newly synthesized cardiolipins undergo remodeling, a process carried out by the enzyme tafazzin. A mutated tafazzin gene disrupts this post-synthetic remodeling and causes Barth syndrome (BTHS), an X-linked human disease (PMID: 16973164). BTHS patients seem to lack acyl specificity and consequently, many potential cardiolipin species can exist (PMID: 16226238).

Steps:
1. NADH + Dihydroxyacetone phosphate + Hydrogen Ion => NAD + Glycerol 3-phosphate; catalysed by Glycerol-3-phosphate dehydrogenase [NAD(+)], cytoplasmic (GPD1)
2. Anteisotridecanoyl-CoA + Glycerol 3-phosphate => Coenzyme A + LPA(a-13:0/0:0); catalysed by Glycerol-3-phosphate acyltransferase 1, mitochondrial (GPAM)
3. Isododecanoyl-CoA + LPA(a-13:0/0:0) => Coenzyme A + PA(a-13:0/i-12:0); catalysed by 1-acyl-sn-glycerol-3-phosphate acyltransferase epsilon (AGPAT5)
4. PA(a-13:0/i-12:0) + Cytidine triphosphate => CDP-DG(a-13:0/i-12:0) + Pyrophosphate; catalysed by Phosphatidate cytidylyltransferase 2 (CDS2); EC 2.7.7.41
5. CDP-DG(a-13:0/i-12:0) + Glycerol 3-phosphate => Cytidine monophosphate + PGP(a-13:0/i-12:0); catalysed by CDP-diacylglycerol--glycerol-3-phosphate 3-phosphatidyltransferase, mitochondrial (PGS1); EC 2.7.8.5
6. Water + PGP(a-13:0/i-12:0) => PG(a-13:0/i-12:0) + Phosphate; catalysed by Phosphatidylglycerophosphatase and protein-tyrosine phosphatase 1 (PTPMT1)
7. CDP-DG(i-16:0/i-22:0) + PG(a-13:0/i-12:0) => Cytidine monophosphate + CL(a-13:0/i-12:0/i-16:0/i-22:0); catalysed by Cardiolipin synthase (CRLS1)

Linked pathways:
Glycolysis via Dihydroxyacetone phosphate

Proteins:
Phosphatidate cytidylyltransferase 2 (CDS2, O95674); Cardiolipin synthase (CRLS1, Q9UJA2); CDP-diacylglycerol--glycerol-3-phosphate 3-phosphatidyltransferase, mitochondrial (PGS1, Q32NB8); Glycerol-3-phosphate acyltransferase 1, mitochondrial (GPAM, Q9HCL2); Glycerol-3-phosphate dehydrogenase [NAD(+)], cytoplasmic (GPD1, P21695); Phosphatidylglycerophosphatase and protein-tyrosine phosphatase 1 (PTPMT1, Q8WUK0); 1-acyl-sn-glycerol-3-phosphate acyltransferase epsilon (AGPAT5, Q9NUQ2)

Metabolites:
Anteisotridecanoyl-CoA; CDP-DG(a-13:0/i-12:0); CDP-DG(i-16:0/i-22:0); CL(a-13:0/i-12:0/i-16:0/i-22:0); Coenzyme A; Cytidine monophosphate; Cytidine triphosphate; Dihydroxyacetone phosphate; Glycerol 3-phosphate; Hydrogen Ion; Isododecanoyl-CoA; LPA(a-13:0/0:0); NAD; NADH; PA(a-13:0/i-12:0); PG(a-13:0/i-12:0); PGP(a-13:0/i-12:0); Phosphate; Pyrophosphate; Water

References:
PMID 16678169, PMID 21173190, PMID 22409430, PMID 18238778, PMID 16460752, PMID 24549054, PMID 7772607, PMID 14702039, PMID 17974005